One subsystem of m9-EX_glc__D_e:10.0-EX_glu__L_e:8.33Context_Model (extrevaro/e-merlin), a genome-scale metabolic model of Escherichia coli str. K-12 substr. MG1655: 3 reactions and 2 genes.
The model file names no subsystems; reactions are grouped by the subsystem or pathway that their identifiers have in BiGG, VMH, KEGG or MetaCyc, so a group may be only a fragment of its pathway.

1. E. coli biomass objective function (iJO1366) - core - with 53.95 GAM estimate
   0.000223 10-Formyltetrahydrofolate [cytosol] + 2.6e-05 [2Fe-2S] iron-sulfur cluster [cytosol] + 0.000223 2-Octaprenyl-6-hydroxyphenol [cytosol] + 0.00026 [4Fe-4S] iron-sulfur cluster [cytosol] + 0.513689 L-Alanine [cytosol] + 0.000223 S-Adenosyl-L-methionine [cytosol] + 0.295792 L-Arginine [cytosol] + 0.241055 L-Asparagine [cytosol] + 0.241055 L-Aspartate [cytosol] + 54.1248 ATP C10H12N5O13P3 [cytosol] + 0.000122 Bis-molybdopterin guanine dinucleotide [cytosol] + 2e-06 Biotin [cytosol] + 0.005205 Calcium [cytosol] + 0.005205 Chloride [cytosol] + 0.000576 CoA [cytosol] + 2.5e-05 Co2+ [cytosol] + 0.133508 CTP C9H12N3O14P3 [cytosol] + 0.000709 Copper [cytosol] + 0.09158 L-Cysteine [cytosol] + 0.026166 DATP C10H12N5O12P3 [cytosol] + 0.027017 DCTP C9H12N3O13P3 [cytosol] + 0.027017 DGTP C10H12N5O13P3 [cytosol] + 0.026166 DTTP C10H13N2O14P3 [cytosol] + 0.000223 FAD [cytosol] + 0.006715 Fe2+ [cytosol] + 0.007808 Iron (Fe3+) [cytosol] + 0.26316 L-Glutamine [cytosol] + 0.26316 L-Glutamate [cytosol] + 0.612638 Glycine [cytosol] + 0.215096 GTP C10H12N5O14P3 [cytosol] + 48.6015 H2O [cytosol] + 0.094738 L-Histidine [cytosol] + 0.290529 L-Isoleucine [cytosol] + 0.195193 Potassium [cytosol] + 0.019456 KDO(2)-lipid IV(A) [extracellular space] + 0.450531 L-Leucine [cytosol] + 0.343161 L-Lysine [cytosol] + 0.153686 L-Methionine [cytosol] + 0.008675 Magnesium [cytosol] + 0.000223 5,10-Methylenetetrahydrofolate [cytosol] + 0.000691 Manganese [cytosol] + 7e-06 Molybdate [cytosol] + 0.013894 Two disacharide linked murein units, pentapeptide crosslinked tetrapeptide (A2pm->D-ala) (middle of chain) [periplasm] + 0.001831 NAD+ [cytosol] + 0.000447 NADP+ [cytosol] + 0.013013 Ammonium [cytosol] + 0.000323 Nickel [cytosol] + 0.017868 Phosphatidylethanolamine (dihexadecanoyl, n-C16:0) [cytosol] + 0.045946 Phosphatidylethanolamine (dihexadecanoyl, n-C16:0) [periplasm] + 0.054154 Phosphatidylethanolamine (dihexadec-9enoyl, n-C16:1) [cytosol] + 0.02106 Phosphatidylethanolamine (dihexadec-9enoyl, n-C16:1) [periplasm] + 0.185265 L-Phenylalanine [cytosol] + 0.000223 Protoheme C34H30FeN4O4 [cytosol] + 0.221055 L-Proline [cytosol] + 0.000223 Pyridoxal 5'-phosphate [cytosol] + 0.000223 Riboflavin C17H20N4O6 [cytosol] + 0.215792 L-Serine [cytosol] + 0.000223 Siroheme C42H36FeN4O16 [cytosol] + 0.004338 Sulfate [cytosol] + 0.000223 5,6,7,8-Tetrahydrofolate [cytosol] + 0.000223 Thiamine diphosphate [cytosol] + 0.253687 L-Threonine [cytosol] + 0.056843 L-Tryptophan [cytosol] + 0.137896 L-Tyrosine [cytosol] + 5.5e-05 Undecaprenyl diphosphate [cytosol] + 0.144104 UTP C9H11N2O15P3 [cytosol] + 0.423162 L-Valine [cytosol] + 0.000341 Zinc [cytosol] -> 53.95 ADP C10H12N5O10P2 [cytosol] + 53.95 H+ [cytosol] + 53.9457 Phosphate [cytosol] + 0.773903 Diphosphate [cytosol]

2. ATP maintenance requirement, EC 3.6.1.15, 3.6.1.3, 3.6.1.5
   ATP C10H12N5O13P3 + H2O -> ADP C10H12N5O10P2 + H+ + Phosphate  (cytosol)

3. Nucleoside-triphosphatase (ATP), EC 3.6.1.15, 3.6.1.3, 3.6.1.5
   ATP C10H12N5O13P3 + H2O -> ADP C10H12N5O10P2 + H+ + Phosphate  (cytosol)
   Genes: hscC or rsgA

Subsystem: Biomass and maintenance functions